A KEGG organism pathway
Organism: Thauera sp. JM12B12 (Prokaryotes > Bacteria > Betaproteobacteria > Thauera)
Derived from the reference map by orthology, which does not show that the pathway is active here.
Only part of this genome's gene assignments is listed here.

## Reactions
Ubiquinone + NADH + H+ => Ubiquinol + NAD+. Ubiquinone + NADH + H+ + 4 H+ <=> Ubiquinol + NAD+ + 4 H+ (R11945, EC 7.1.1.2). Catalysed by NADH-quinone oxidoreductase subunit A: ndhC (AAG895_07630); NADH-quinone oxidoreductase subunit E: nuoE (AAG895_07650); NADH-quinone oxidoreductase subunit F: nuoF (AAG895_07655); NADH-quinone oxidoreductase subunit H: nuoH (AAG895_07665); NADH-quinone oxidoreductase subunit I: nuoI (AAG895_07670); NADH-quinone oxidoreductase subunit K: nuoK (AAG895_07680); NADH-quinone oxidoreductase subunit L: nuoL (AAG895_07685); NADH-quinone oxidoreductase subunit N: nuoN (AAG895_07695).

## Other genes on the map
ccoO (AAG895_14395): cytochrome c oxidase cbb3-type subunit II [K00405]
ppk1 (AAG895_10875): polyphosphate kinase [K00937; EC 2.7.4.1]
atpE (AAG895_00595): F-type H+-transporting ATPase subunit c [K02110]
atpA (AAG895_00610): F-type H+/Na+-transporting ATPase subunit alpha [K02111; EC 7.1.2.2, 7.2.2.1]
atpD (AAG895_00620): F-type H+/Na+-transporting ATPase subunit beta [K02112; EC 7.1.2.2, 7.2.2.1]
atpG (AAG895_00615): F-type H+-transporting ATPase subunit gamma [K02115]
ctaD (AAG895_16010): cytochrome c oxidase subunit I [K02274; EC 7.1.1.9]

This pathway is Oxidative phosphorylation - Thauera sp. JM12B12.
KEGG pathway thaj00190
Class: Metabolism > Energy metabolism

## Modules complete in this genome
Cytochrome c oxidase, cbb3-type (M00156)
NADH:quinone oxidoreductase, prokaryotes (M00144)
Cytochrome c oxidase, prokaryotes (M00155)
F-type ATPase, prokaryotes and chloroplasts (M00157)
